One subsystem of 2702.469 (emmamglass/bacterialvaginosis_interactions), a genome-scale metabolic model of Gardnerella vaginalis: 5 reactions and 4 genes.
The model file names no subsystems; reactions are grouped by the subsystem or pathway that their identifiers have in BiGG, VMH, KEGG or MetaCyc, so a group may be only a fragment of its pathway.
Identifiers like clt:CM240_0372 are KEGG genes, often of other species, which seem to stand in for this genome's matching genes.

1. 5-amino-6-(5-phosphoribitylamino)uracil phosphatase, EC 3.1.3.-, 3.1.3.104
   5-Amino-6--5-phosphoribitylaminouracil + H2O → 4--1-D-Ribitylamino-5-aminouracil + Phosphate  (cytosol)
   Genes: clt:CM240_0372

2. FAD nucleotidohydrolase, EC 3.6.1.18, 3.6.1.9
   FAD + H2O → FMN + AMP + 2 H+  (cytosol)

3. ATP:riboflavin 5'-phosphotransferase, EC 2.7.1.26
   Riboflavin + ATP ⇌ FMN + ADP  (cytosol)
   Genes: gvg:HMPREF0421_20346 or pra:PALO_10240 or sbr:SY1_23010

4. ATP:FMN adenylyltransferase, EC 2.7.7.2
   ATP + FMN → FAD + PPi  (cytosol)
   Genes: gvg:HMPREF0421_20346 or sbr:SY1_23010

5. Fmn Hydrolase, EC 3.1.3.-, 3.1.3.102, 3.1.3.2
   H2O + FMN → Phosphate + H+ + Riboflavin  (cytosol)
   Genes: pra:PALO_10240

Genes: clt:CM240_0372, gvg:HMPREF0421_20346, pra:PALO_10240, sbr:SY1_23010

Subsystem: Riboflavin metabolism